Oscillatoria-nigro-viridis (paromita98/RECONSTRUCTION-OF-GENOME-SCALE-METABOLIC-MODEL): 6-hydroxymethyl-dihydropterin diphosphate biosynthesis I
Organism: an organism or community that the file does not name
8 reactions and 2 genes.

1. GTP 7,8-8,9-dihydrolase (rxn00299_c0), EC 3.5.4.16
   H2O + GTP => 2 H+ + Formate + 7,8-Dihydroneopterin 3'-triphosphate  (cytosol)
   Genes: NC_019729_1_1100186_1100713 or NC_019729_1_6307848_6308387

2. formamidopyrimidine nucleoside triphosphate amidohydrolase (rxn03419_c0), EC 3.5.4.16
   H2O + Formamidopyrimidine nucleoside triphosphate <=> H+ + Formate + 2,5-Diaminopyrimidine nucleoside triphosphate  (cytosol)
   Genes: NC_019729_1_1100186_1100713 or NC_019729_1_6307848_6308387

3. 2,5-Diaminopyrimidine nucleoside triphosphate mutase (rxn03421_c0), EC 3.5.4.16
   2,5-Diaminopyrimidine nucleoside triphosphate <=> 2,5-Diamino-6-(5'-triphosphoryl-3',4'-trihydroxy-2'-oxopentyl)- amino-4-oxopyrimidine  (cytosol)
   Genes: NC_019729_1_1100186_1100713 or NC_019729_1_6307848_6308387

4. 2-Amino-4-hydroxy-6-(erythro-1,2,3-trihydroxypropyl) dihydropteridine triphosphate hydrolase (rxn03174_c0), EC 3.5.4.16
   2,5-Diamino-6-(5'-triphosphoryl-3',4'-trihydroxy-2'-oxopentyl)- amino-4-oxopyrimidine => H2O + 7,8-Dihydroneopterin 3'-triphosphate  (cytosol)
   Genes: NC_019729_1_1100186_1100713 or NC_019729_1_6307848_6308387

5. GTP 8,9-hydrolase (rxn00302_c0), EC 3.5.4.16
   H2O + GTP => H+ + Formamidopyrimidine nucleoside triphosphate  (cytosol)
   Genes: NC_019729_1_1100186_1100713 or NC_019729_1_6307848_6308387

6. 2-amino-4-hydroxy-6-(D-erythro-1,2,3-trihydroxypropyl)-7,8-dihydropteridine glycolaldehyde-lyase (rxn02504_c0), EC 4.1.2.25
   Dihydroneopterin => Glycolaldehyde + 6-hydroxymethyl dihydropterin  (cytosol)

7. ATP:2-amino-4-hydroxy-6-hydroxymethyl-7,8-dihydropteridine 6'-pyrophosphotransferase (rxn02503_c0), EC 2.7.6.3
   ATP + 6-hydroxymethyl dihydropterin => H+ + AMP + 2-Amino-4-hydroxy-6-hydroxymethyl-7-8-dihydropteridinediphosphate  (cytosol)

8. 2-amino-4-hydroxy-6-hydroxymethyldihydropteridine diphosphokinase (rxn45543_c0), EC 2.7.6.3
   ATP + 2-amino-6-[1-hydroxyethyl]-7-methyl-7,8-dihydropterin => 2 H+ + AMP + [1-(2-amino-7-methyl-4-oxo-7,8-dihydro-3H-pteridin-6-yl)]ethyl diphosphate  (cytosol)